Drug metabolism - cytochrome P450 in Latilactobacillus sakei
Subsystem of Lactobacillus sakei strain Probio65 (Tjmoutinho/Lactobacillus), a genome-scale metabolic model of Latilactobacillus sakei. It holds 3 reactions and 5 genes.
The model file names no subsystems; reactions are grouped by the subsystem or pathway that their identifiers have in BiGG, VMH, KEGG or MetaCyc, so a group may be only a fragment of its pathway.

1. 4-hydroxy-5-phenyltetrahydro-1,3-oxazin-2-one:NAD+ oxidoreductase, EC 1.1.1.1
   NAD + 4-Hydroxy-5-phenyltetrahydro-1,3-oxazin-2-one <=> NADH + H+ + 5-Phenyl-1,3-oxazinane-2,4-dione  (cytosol)
   Genes: 1599__SBML_DOT5SBML_DOT__peg_._1214 or 1599__SBML_DOT5SBML_DOT__peg_._144 or 1599__SBML_DOT5SBML_DOT__peg_._1530 or 1599__SBML_DOT5SBML_DOT__peg_._1688 or 1599__SBML_DOT5SBML_DOT__peg_._919

2. alcophosphamide:NAD+ oxidoreductase, EC 1.1.1.1
   NADH + H+ + Aldophosphamide <=> NAD + Alcophosphamide  (cytosol)
   Genes: 1599__SBML_DOT5SBML_DOT__peg_._1214 or 1599__SBML_DOT5SBML_DOT__peg_._144 or 1599__SBML_DOT5SBML_DOT__peg_._1530 or 1599__SBML_DOT5SBML_DOT__peg_._1688 or 1599__SBML_DOT5SBML_DOT__peg_._919

3. 2-phenyl-1,3-propanediol monocarbamate:NAD+ oxidoreductase, EC 1.1.1.1
   NAD + 2-Phenyl-1,3-propanediol monocarbamate <=> NADH + H+ + 3-Carbamoyl-2-phenylpropionaldehyde  (cytosol)
   Genes: 1599__SBML_DOT5SBML_DOT__peg_._1214 or 1599__SBML_DOT5SBML_DOT__peg_._144 or 1599__SBML_DOT5SBML_DOT__peg_._1530 or 1599__SBML_DOT5SBML_DOT__peg_._1688 or 1599__SBML_DOT5SBML_DOT__peg_._919